# Terpenoid backbone biosynthesis - Exiguobacterium sp. MH3
KEGG pathway exm00900
Organism: Exiguobacterium sp. MH3 (Prokaryotes > Bacteria > Bacilli > Exiguobacterium)
Derived from the reference map by orthology, which does not show that the pathway is active here.
Class: Metabolism > Metabolism of terpenoids and polyketides

Terpenoids, also known as isoprenoids, are a large class of natural products consisting of isoprene (C5) units. There are two biosynthetic pathways, the mevalonate pathway and the non-mevalonate pathway or the MEP/DOXP pathway, for the terpenoid building blocks: isopentenyl diphosphate (IPP) and dimethylallyl diphosphate (DMAPP). The action of prenyltransferases then generates higher-order building blocks: geranyl diphosphate (GPP), farsenyl diphosphate (FPP), and geranylgeranyl diphosphate (GGPP), which are the precursors of monoterpenoids (C10), sesquiterpenoids (C15), and diterpenoids (C20), respectively. Condensation of these building blocks gives rise to the precursors of sterols (C30) and carotenoids (C40). The MEP/DOXP pathway is absent in higher animals and fungi, but in green plants the MEP/DOXP and mevalonate pathways co-exist in separate cellular compartments. The MEP/DOXP pathway, operating in the plastids, is responsible for the formation of essential oil monoterpenes and linalyl acetate, some sesquiterpenes, diterpenes, and carotenoids and phytol. The mevalonate pathway, operating in the cytosol, gives rise to triterpenes, sterols, and most sesquiterpenes.

[C5 isoprenoid biosynthesis, non-mevalonate pathway (module M00096, partly present)]
1) D-Glyceraldehyde 3-phosphate + Pyruvate <=> 1-Deoxy-D-xylulose 5-phosphate. Pyruvate + D-Glyceraldehyde 3-phosphate <=> 1-Deoxy-D-xylulose 5-phosphate + CO2 (R05636, EC 2.2.1.7). Catalysed by 1-deoxy-D-xylulose-5-phosphate synthase: U719_04750.
2) 1-Deoxy-D-xylulose 5-phosphate => 2-C-Methyl-D-erythritol 4-phosphate. 2-C-Methyl-D-erythritol 4-phosphate + NADP+ <=> 1-Deoxy-D-xylulose 5-phosphate + NADPH + H+ (R05688, EC 1.1.1.267). Catalysed by 1-deoxy-D-xylulose-5-phosphate reductoisomerase: U719_10455.
3) 2-C-Methyl-D-erythritol 4-phosphate => 4-(Cytidine 5'-diphospho)-2-C-methyl-D-erythritol. 2-C-Methyl-D-erythritol 4-phosphate + CTP <=> 4-(Cytidine 5'-diphospho)-2-C-methyl-D-erythritol + Diphosphate (R05633, EC 2.7.7.60). Catalysed by 2-C-methyl-D-erythritol 4-phosphate cytidylyltransferase: U719_00360.
4) 4-(Cytidine 5'-diphospho)-2-C-methyl-D-erythritol => 2-Phospho-4-(cytidine 5'-diphospho)-2-C-methyl-D-erythritol. 4-(Cytidine 5'-diphospho)-2-C-methyl-D-erythritol + ATP <=> 2-Phospho-4-(cytidine 5'-diphospho)-2-C-methyl-D-erythritol + ADP (R05634, EC 2.7.1.148). Catalysed by 4-diphosphocytidyl-2-C-methyl-D-erythritol kinase: ipk (U719_00105).
5) 2-Phospho-4-(cytidine 5'-diphospho)-2-C-methyl-D-erythritol => 2-C-Methyl-D-erythritol 2,4-cyclodiphosphate. 2-Phospho-4-(cytidine 5'-diphospho)-2-C-methyl-D-erythritol <=> 2-C-Methyl-D-erythritol 2,4-cyclodiphosphate + CMP (R05637, EC 4.6.1.12). Catalysed by 2-C-methyl-D-erythritol 2,4-cyclodiphosphate synthase: ispF (U719_00365).
6) 2-C-Methyl-D-erythritol 2,4-cyclodiphosphate => 1-Hydroxy-2-methyl-2-butenyl 4-diphosphate. 2-C-Methyl-D-erythritol 2,4-cyclodiphosphate + 2 Reduced ferredoxin <=> 1-Hydroxy-2-methyl-2-butenyl 4-diphosphate + H2O + 2 Oxidized ferredoxin (R08689, EC 1.17.7.1). Catalysed by (E)-4-hydroxy-3-methylbut-2-enyl-diphosphate synthase: U719_04470. Alternatively: 1-Hydroxy-2-methyl-2-butenyl 4-diphosphate + H2O + Oxidized flavodoxin <=> 2-C-Methyl-D-erythritol 2,4-cyclodiphosphate + Reduced flavodoxin (R10859, EC 1.17.7.3). Catalysed by (E)-4-hydroxy-3-methylbut-2-enyl-diphosphate synthase: U719_04470.
7) 1-Hydroxy-2-methyl-2-butenyl 4-diphosphate => Isopentenyl diphosphate. 1-Hydroxy-2-methyl-2-butenyl 4-diphosphate + 2 Reduced ferredoxin + 2 H+ <=> Isopentenyl diphosphate + 2 Oxidized ferredoxin + H2O (R05884, EC 1.17.7.4). Catalysed by 4-hydroxy-3-methylbut-2-en-1-yl diphosphate reductase: U719_04390.
8) Isopentenyl diphosphate <=> Dimethylallyl diphosphate. Reaction R01123. No gene is listed for this step.

[C10-C20 isoprenoid biosynthesis, bacteria (module M00364, partly present)]
1) Dimethylallyl diphosphate + Isopentenyl diphosphate => Geranyl diphosphate. Dimethylallyl diphosphate + Isopentenyl diphosphate <=> Diphosphate + Geranyl diphosphate (R01658, EC 2.5.1.1). Catalysed by geranylgeranyl diphosphate synthase, type II: U719_04745.
2) Geranyl diphosphate + Isopentenyl diphosphate => trans,trans-Farnesyl diphosphate. Geranyl diphosphate + Isopentenyl diphosphate <=> Diphosphate + trans,trans-Farnesyl diphosphate (R02003, EC 2.5.1.10). Catalysed by geranylgeranyl diphosphate synthase, type II: U719_04745.
3) trans,trans-Farnesyl diphosphate + Isopentenyl diphosphate => Geranylgeranyl diphosphate. trans,trans-Farnesyl diphosphate + Isopentenyl diphosphate <=> Diphosphate + Geranylgeranyl diphosphate (R02061, EC 2.5.1.29). Catalysed by geranylgeranyl diphosphate synthase, type II: U719_04745.

[Further reactions]
- Acetyl-CoA <=> Acetoacetyl-CoA. 2 Acetyl-CoA <=> CoA + Acetoacetyl-CoA (R00238, EC 2.3.1.9). Catalysed by acetyl-CoA C-acetyltransferase: U719_06010.
- 1-Hydroxy-2-methyl-2-butenyl 4-diphosphate => Dimethylallyl diphosphate. Dimethylallyl diphosphate + 2 Oxidized ferredoxin + H2O <=> 1-Hydroxy-2-methyl-2-butenyl 4-diphosphate + 2 Reduced ferredoxin + 2 H+ (R08210, EC 1.17.7.4). Catalysed by 4-hydroxy-3-methylbut-2-en-1-yl diphosphate reductase: U719_04390.
- trans,trans-Farnesyl diphosphate => di-trans,poly-cis-Undecaprenyl diphosphate. trans,trans-Farnesyl diphosphate + 8 Isopentenyl diphosphate <=> di-trans,poly-cis-Undecaprenyl diphosphate + 8 Diphosphate (R06447, EC 2.5.1.31). Catalysed by undecaprenyl diphosphate synthase: U719_10465.
- trans,trans-Farnesyl diphosphate => all-trans-Heptaprenyl diphosphate. trans,trans-Farnesyl diphosphate + 4 Isopentenyl diphosphate <=> all-trans-Heptaprenyl diphosphate + 4 Diphosphate (R09247, EC 2.5.1.30). Catalysed by heptaprenyl diphosphate synthase component 1: U719_10220; heptaprenyl diphosphate synthase component 2: U719_10210.

[Compounds on the reference map, across all species]
Pyruvate; Acetyl-CoA; D-Glyceraldehyde 3-phosphate; Isopentenyl diphosphate; Dimethylallyl diphosphate; Acetoacetyl-CoA; Geranyl diphosphate; Geranylgeranyl diphosphate; (S)-3-Hydroxy-3-methylglutaryl-CoA; (R)-Mevalonate; trans,trans-Farnesyl diphosphate; (R)-5-Phosphomevalonate; (2E,6E)-Farnesol; (R)-5-Diphosphomevalonate; all-trans-Hexaprenyl diphosphate; cis-1,4-Polyisoprene; 2-trans,6-trans-Farnesal; all-trans-Nonaprenyl diphosphate; all-trans-Octaprenyl diphosphate; all-trans-Heptaprenyl diphosphate; Protein C-terminal S-farnesyl-L-cysteine; di-trans,poly-cis-Undecaprenyl diphosphate; Protein C-terminal S-farnesyl-L-cysteine methyl ester; Phytyl diphosphate; ditrans,polycis-Polyprenyl diphosphate; Polyprenol; 2-C-Methyl-D-erythritol 4-phosphate; 4-(Cytidine 5'-diphospho)-2-C-methyl-D-erythritol; 2-Phospho-4-(cytidine 5'-diphospho)-2-C-methyl-D-erythritol; 1-Deoxy-D-xylulose 5-phosphate; 2-C-Methyl-D-erythritol 2,4-cyclodiphosphate; 1-Hydroxy-2-methyl-2-butenyl 4-diphosphate; Isoprene; 2-cis,6-trans-Farnesyl diphosphate; all-trans-Decaprenyl diphosphate; trans,octacis-Decaprenyl diphosphate; Farnesylcysteine; 2-cis,6-cis-Farnesyl diphosphate; tritrans,heptacis-Undecaprenyl diphosphate; trans,polycis-Polyprenyl diphosphate; S-Farnesyl protein; trans,trans-Farnesyl phosphate; Isopentenyl phosphate; (R)-Mevalonate 3-phosphate; (R)-Mevalonate 3,5-bisphosphate; trans-Anhydromevalonate 5-phosphate

[Related pathways]
- Glycolysis / Gluconeogenesis; Steroid biosynthesis; Ubiquinone and other terpenoid-quinone biosynthesis; Cysteine and methionine metabolism; Carotenoid biosynthesis; Sesquiterpenoid and triterpenoid biosynthesis
